AGORA2 Enterococcus casseliflavus EC30, a genome-scale metabolic model of Enterococcus casseliflavus EC30: subsystems with one or two reactions

Benzoate degradation
1. 4-oxalocrotonate tautomerase, EC 5.3.2.6
   2-Hydroxymuconate <-> 4-Oxalocrotonate  (cytosol)
   Genes: EGAG_RS03840
2. 4-carboxymuconolactone decarboxylase, EC 4.1.1.44
   2-Carboxy-2,5-dihydro-5-oxofuran-2-acetate + H+ -> 5-Oxo-4,5-dihydrofuran-2-acetate + CO2  (cytosol)
   Genes: EGAG_RS04500

Aminobenzoate degradation
1. 4-Nitrophenyl phosphate phosphohydrolase, EC 3.1.3.1, 3.1.3.2, 3.1.3.41
   4-nitrophenyl phosphate(2-) + H2O -> H+ + phosphate + 4-Hydroxynitrobenzene, p-Nitrophenol  (cytosol)
   Genes: EGAG_RS14355

Biotin metabolism
1. biotin-carboxyl-carrier-protein:carbon-dioxide ligase (ADP-forming)
   Holocarboxylase (biotin covalent bound to Lys residue of apoC) + ATP + Bicarbonate -> ADP + Carboxybiotin-carboxyl-carrier protein + H+ + phosphate  (cytosol)
   Genes: EGAG_RS14875 and EGAG_RS03735 and EGAG_RS03745 and unknown gene

Heme synthesis
1. Coproporphyrinogen Oxidase (O2 Required), EC 1.3.3.3
   Coproporphyrinogen III + 2 H+ + O2 -> 2 CO2 + 2 H2O + Protoporphyrinogen IX  (cytosol)
   Genes: EGAG_RS03925

Nucleotide sugar metabolism
1. Glucose-1-Phosphate Thymidylyltransferase, EC 2.7.7.24
   dTTP + D-Glucose 1-phosphate + H+ -> dTDP-glucose(2-) + Diphosphate  (cytosol)
   Genes: EGAG_RS12950
2. DTDPglucose 4, 6-Dehydratase, EC 4.2.1.46
   dTDP-glucose(2-) -> dTDP-4-dehydro-6-deoxy-alpha-D-glucose(2-) + H2O  (cytosol)
   Genes: EGAG_RS12960

Heparan sulfate degradation
1. B-galactosidase (Lactulose)
   H2O + Lactulose -> D-Fructose + D-Galactose  (cytosol)
   Genes: 565652.4.2465_16.peg or 565652.4.317_16.peg or 565652.4.969_16.peg

tRNA Charging
1. Glutamyl-tRNA synthetase, EC 6.1.1.17
   ATP + L-glutamate + tRNA (Glu) -> AMP + L-Glutamyl-tRNA(Glu) + Diphosphate  (cytosol)
   Genes: EGAG_RS05800

Miscellaneous
1. Carboxylic Acid Dissociation, EC 4.2.1.1
   CO2 + H2O <-> H+ + Bicarbonate  (cytosol)

Biosynthesis of siderophore group nonribosomal peptides
1. isochorismatase, EC 3.3.2.1
   H2O + Isochorismate -> 2,3-Dihydro-2,3-dihydroxybenzoate + Pyruvate  (cytosol)
   Genes: EGAG_RS01555

Others
1. Malonate decarboxylase, EC 4.1.1.89
   Malonate + H+ -> Acetate + CO2  (cytosol)
   Genes: EGAG_RS04525 and unknown genes and EGAG_RS04520 and unknown genes and EGAG_RS04530
2. Peptide-methionine thioredoxin-disulfide S-oxidoreductase
   H2O + Peptide-L-methionine + Oxidized thioredoxin <-> Peptide-L-methionine (R)-S-oxide + Reduced thioredoxin  (cytosol)
   Genes: EGAG_RS07310

Oxidative phosphorylation
1. Inorganic Diphosphatase, EC 3.6.1.1
   H2O + Diphosphate -> H+ + 2 phosphate  (cytosol)
   Genes: EGAG_RS13295

Lipoate metabolism
1. RE1944, EC 2.3.1.65
   ATP + Lipoate <-> lipoyl-AMP(1-) + Diphosphate  (cytosol)
   Genes: EGAG_RS03605 or EGAG_RS13765

Lipopolysaccharide biosynthesis
1. dTDP-4-dehydrorhamnose reductase, reversible, EC 1.1.1.133
   dTDP-4-dehydro-6-deoxy-L-mannose(2-) + H+ + NADPH <-> dTDP-L-rhamnose + NADP+  (cytosol)
   Genes: EGAG_RS12965

Thiamine metabolism
1. thiazole phosphate synthesis
   ATP + L-cysteine + 1-deoxy-D-xylulose 5-phosphate + L-tyrosine -> 4-Hydroxy-benzyl alcohol + 4-Methyl-5-(2-phosphoethyl)-thiazole + L-alanine + AMP + CO2 + H2O + H+ + Diphosphate  (cytosol)
   Genes: unknown genes and (EGAG_RS00105 or EGAG_RS07615) and unknown genes
2. Thiamin Pyrophosphokinase (Ec 2.7.6.2)
   ATP + Thiamin -> AMP + H+ + Thiamine diphosphate  (cytosol)
   Genes: EGAG_RS14615

Sulfur metabolism
1. Thioredoxin reductase (EC 1.8.1.9)
   H+ + NADPH + Oxidized thioredoxin <-> NADP+ + Reduced thioredoxin  (cytosol)
   Genes: EGAG_RS08825 or EGAG_RS02795 or EGAG_RS03425